Transport reactions in Homo sapiens (part 15 of 22)
Subsystem of blankName (saracardoso/Metabolic_Models), a genome-scale metabolic model of Homo sapiens. It holds 4034 reactions and 586 genes.

2617. Transport of Cholesta-5, 7-Dien-3Beta-Ol, Diffusion, EC 3.1.1.4
   provitamin D3 [cytosol] <=> provitamin D3 [extracellular]

2618. Acetyl Coenzyme A Transport
   acetyl-CoA [cytosol] <=> acetyl-CoA [endoplasmic reticulum]
   Genes: SLC33A1
   MetaNetX MNXR95223

2619. Fatty Acid Intracellular Transport
   (7Z,10Z,13Z,16Z)-docosatetraenoyl-CoA [cytosol] <=> (7Z,10Z,13Z,16Z)-docosatetraenoyl-CoA [peroxisome]
   MetaNetX MNXR95485

2620. Adrenaline Secretion via Secretory Vesicle (ATP Driven)
   adrenaline [cytosol] + ATP [cytosol] + H2O [cytosol] => ADP [cytosol] + adrenaline [extracellular] + H+ [cytosol] + Pi [cytosol]
   Genes: SLC18A1 or SLC18A2
   Evidence: PMID 12827358, 15383652
   MetaNetX MNXR95488 Closed in the default model.

2621. V-Type ATPase, H+ Transporting, Lysosomal, EC 3.6.3.14
   ATP [cytosol] + H2O [cytosol] => ADP [cytosol] + H+ [lysosome] + Pi [cytosol]
   Genes: ((ATP6V0A4 and ATP6V0E1 and ATP6V0B and ATP6V0D2 and ATP6V0C) or (ATP6V0E1 and ATP6V0B and ATP6V0D2 and ATP6V0A2 and ATP6V0C) or (ATP6V0A4 and ATP6V0E1 and ATP6V0B and ATP6V0D1 and ATP6V0C) or (ATP6V0A1 and ATP6V0E1 and ATP6V0B and ATP6V0D2 and ATP6V0C) or (ATP6V0A1 and ATP6V0E1 and ATP6V0B and ATP6V0D1 and ATP6V0C) or (TCIRG1 and ATP6V0E1 and ATP6V0B and ATP6V0D1 and ATP6V0C) or (ATP6V0E1 and ATP6V0B and ATP6V0D1 and ATP6V0A2 and ATP6V0C) or (TCIRG1 and ATP6V0E1 and ATP6V0B and ATP6V0D2 and ATP6V0C)) and ((ATP6V1H and ATP6V1D and ATP6V1A and ATP6V1F and ATP6V1G1 and ATP6V1B2 and ATP6V1C1 and ATP6V1E2) or (ATP6V1H and ATP6V1D and ATP6V1A and ATP6V1B1 and ATP6V1F and ATP6V1G1 and ATP6V1C1 and ATP6V1E2) or (ATP6V1H and ATP6V1D and ATP6V1A and ATP6V1F and ATP6V1G1 and ATP6V1C2 and ATP6V1B2 and ATP6V1E2) or (ATP6V1H and ATP6V1D and ATP6V1A and ATP6V1F and ATP6V1E1 and ATP6V1G1 and ATP6V1B2 and ATP6V1C1) or (ATP6V1H and ATP6V1D and ATP6V1A and ATP6V1B1 and ATP6V1F and ATP6V1E1 and ATP6V1G1 and ATP6V1C1) or (ATP6V1H and ATP6V1D and ATP6V1A and ATP6V1F and ATP6V1B2 and ATP6V1C1 and ATP6V1G2 and ATP6V1E2) or (ATP6V1H and ATP6V1D and ATP6V1A and ATP6V1F and ATP6V1C2 and ATP6V1B2 and ATP6V1G2 and ATP6V1E2) or (ATP6V1H and ATP6V1D and ATP6V1A and ATP6V1F and ATP6V1E1 and ATP6V1B2 and ATP6V1C1 and ATP6V1G2) or (ATP6V1H and ATP6V1D and ATP6V1A and ATP6V1B1 and ATP6V1F and ATP6V1E1 and ATP6V1G3 and ATP6V1C1) or (ATP6V1H and ATP6V1D and ATP6V1A and ATP6V1F and ATP6V1C2 and ATP6V1B2 and ATP6V1G3 and ATP6V1E2) or (ATP6V1H and ATP6V1D and ATP6V1A and ATP6V1B1 and ATP6V1F and ATP6V1E1 and ATP6V1C2 and ATP6V1G2) or (ATP6V1H and ATP6V1D and ATP6V1A and ATP6V1B1 and ATP6V1F and ATP6V1C2 and ATP6V1G2 and ATP6V1E2) or (ATP6V1H and ATP6V1D and ATP6V1A and ATP6V1B1 and ATP6V1F and ATP6V1E1 and ATP6V1C1 and ATP6V1G2) or (ATP6V1H and ATP6V1D and ATP6V1A and ATP6V1F and ATP6V1B2 and ATP6V1G3 and ATP6V1C1 and ATP6V1E2) or (ATP6V1H and ATP6V1D and ATP6V1A and ATP6V1F and ATP6V1E1 and ATP6V1B2 and ATP6V1G3 and ATP6V1C1) or (ATP6V1H and ATP6V1D and ATP6V1A and ATP6V1B1 and ATP6V1F and ATP6V1C1 and ATP6V1G2 and ATP6V1E2) or (ATP6V1H and ATP6V1D and ATP6V1A and ATP6V1B1 and ATP6V1F and ATP6V1G3 and ATP6V1C1 and ATP6V1E2) or (ATP6V1H and ATP6V1D and ATP6V1A and ATP6V1F and ATP6V1E1 and ATP6V1C2 and ATP6V1B2 and ATP6V1G3) or (ATP6V1H and ATP6V1D and ATP6V1A and ATP6V1F and ATP6V1E1 and ATP6V1C2 and ATP6V1B2 and ATP6V1G2) or (ATP6V1H and ATP6V1D and ATP6V1A and ATP6V1B1 and ATP6V1F and ATP6V1E1 and ATP6V1C2 and ATP6V1G3) or (ATP6V1H and ATP6V1D and ATP6V1A and ATP6V1B1 and ATP6V1F and ATP6V1C2 and ATP6V1G3 and ATP6V1E2) or (ATP6V1H and ATP6V1D and ATP6V1A and ATP6V1B1 and ATP6V1F and ATP6V1G1 and ATP6V1C2 and ATP6V1E2) or (ATP6V1H and ATP6V1D and ATP6V1A and ATP6V1B1 and ATP6V1F and ATP6V1E1 and ATP6V1G1 and ATP6V1C2) or (ATP6V1H and ATP6V1D and ATP6V1A and ATP6V1F and ATP6V1E1 and ATP6V1G1 and ATP6V1C2 and ATP6V1B2))
   Evidence: PMID 10224039, 12628346
   Rhea 13066, 13065; MetaNetX MNXR96136

2622. Benzoate Transport (Diffusion), EC 3.5.1.6
   benzoate [extracellular] <=> benzoate [cytosol]
   Rhea 32814, 32811; MetaNetX MNXR96370

2623. Benzene Transporter, Endoplasmic Reticulum
   benzoate [cytosol] => benzoate [endoplasmic reticulum]
   Rhea 32814, 32811; MetaNetX MNXR96370 Closed in the default model.

2624. Intracellular Transport of Benzoate
   benzoate [cytosol] => benzoate [mitochondria]
   Rhea 32814, 32811 Closed in the default model.

2625. Intracellular Transport, EC 1.1.1.197
   CDP-diacylglycerol-LD-PI pool [cytosol] <=> CDP-diacylglycerol-LD-PI pool [mitochondria]
   MetaNetX MNXR96550

2626. Fatty Acid Intracellular Transport
   (7Z,10Z,13Z,16Z,19Z)-docosapentaenoyl-CoA [cytosol] => (7Z,10Z,13Z,16Z,19Z)-docosapentaenoyl-CoA [peroxisome]
   MetaNetX MNXR96770 Closed in the default model.

2627. Crmp Hs Transport, EC 2.7.7.15
   ceramide-1P pool [cytosol] => ceramide-1P pool [extracellular]
   Evidence: PMID 15585321
   MetaNetX MNXR96892 Closed in the default model.

2628. Carnitine Transport Peroxisome to Mitochondria
   4,8-dimethylnonanoylcarnitine [peroxisome] => 4,8-dimethylnonanoylcarnitine [mitochondria]
   Evidence: PMID 12814641, 15464416
   MetaNetX MNXR96433 Closed in the default model.

2629. Bile Acid Intracellular Transport, EC 1.14.19.1
   glycochenodeoxycholate [peroxisome] <=> glycochenodeoxycholate [cytosol]
   MetaNetX MNXR97264

2630. MAR01859
   glycochenodeoxycholate [cytosol] + lepidimoide [cytosol] => glycochenodeoxycholate [extracellular] + lepidimoide [extracellular]
   MetaNetX MNXR105430 Closed in the default model.

2631. Bile Acid Intracellular Transport, EC 1.14.19.1
   glycochenodeoxycholate [extracellular] <=> glycochenodeoxycholate [cytosol]
   MetaNetX MNXR97264

2632. Dihydrofolate Reversible Mitochondrial Transport, EC 2.8.2.2
   dihydrofolate [cytosol] <=> dihydrofolate [mitochondria]
   Evidence: PMID 11375437
   MetaNetX MNXR97404

2633. Lipid, Flip-Flop Intracellular Transport, EC 6.3.2.17
   farnesyl-PP [peroxisome] => farnesyl-PP [cytosol]
   Evidence: PMID 12840657
   MetaNetX MNXR99646 Closed in the default model.

2634. Transport of Farnesyl Diphosphate into the Endoplasmic Reticulum
   farnesyl-PP [cytosol] <=> farnesyl-PP [endoplasmic reticulum]
   MetaNetX MNXR99646

2635. Lipid, Flip-Flop Intracellular Transport, EC 6.3.2.17
   farnesyl-PP [peroxisome] <=> farnesyl-PP [endoplasmic reticulum]
   Evidence: PMID 12121718, 12840657, 14713247
   MetaNetX MNXR99646

2636. Blood Group Intracellular Transport
   Ley Glycolipid [extracellular] => Ley Glycolipid [cytosol]
   MetaNetX MNXR99686 Closed in the default model.

2637. Blood Group Intracellular Transport
   Ley Glycolipid [Golgi apparatus] => Ley Glycolipid [cytosol]
   MetaNetX MNXR99686 Closed in the default model.

2638. Blood Group Intracellular Transport
   Leb Glycolipid [extracellular] <=> Leb Glycolipid [cytosol]
   MetaNetX MNXR99694

2639. Blood Group Intracellular Transport, EC 3.2.1.51
   Leb Glycolipid [Golgi apparatus] <=> Leb Glycolipid [cytosol]
   MetaNetX MNXR99694

2640. Transport of Galactosyl Glucosyl Ceramide, EC 3.2.1.23
   Galactosyl Glucosyl Ceramide [cytosol] <=> Galactosyl Glucosyl Ceramide [Golgi apparatus]
   MetaNetX MNXR99974

2641. Transport of Galactosyl Glucosyl Ceramide, EC 3.2.1.23
   Galactosyl Glucosyl Ceramide [cytosol] <=> Galactosyl Glucosyl Ceramide [lysosome]
   MetaNetX MNXR99974

2642. Bile Acid Intracellular Transport
   glycocholate [peroxisome] => glycocholate [cytosol]
   MetaNetX MNXR100073 Closed in the default model.

2643. MAR01852
   glycocholate [cytosol] + lepidimoide [cytosol] => glycocholate [extracellular] + lepidimoide [extracellular]
   Genes: SLC10A1
   Evidence: PMID 15975683
   MetaNetX MNXR105413 Closed in the default model.

2644. MAR08879
   glycocholate [extracellular] + HCO3- [cytosol] => glycocholate [cytosol] + HCO3- [extracellular]
   Genes: SLCO1A2 or SLCO1B3 or SLCO1B1
   MetaNetX MNXR100072 Closed in the default model.

2645. Bile Acid Intracellular Transport, EC 2.4.1.88
   glycocholate [extracellular] => glycocholate [cytosol]
   MetaNetX MNXR100073 Closed in the default model.

2646. Transport of Guanosine-5'-Diphosphate, EC 2.1.2.10
   GDP [cytosol] <=> GDP [Golgi apparatus]
   MetaNetX MNXR100096

2647. Secretion of L-Glycerate, EC 1.2.3.5
   (S)-Glycerate [cytosol] => (S)-Glycerate [extracellular]
   Evidence: PMID 9604805
   MetaNetX MNXR100342

2648. Transport of Trans-Hexadec-2-Enoyl Coenzyme A
   (2E)-hexadecenoyl-CoA [cytosol] => (2E)-hexadecenoyl-CoA [peroxisome]
   MetaNetX MNXR100584 Closed in the default model.

2649. H+/K+ Gastric/Non-Gastric P-ATPase And ABC ATPase, EC 3.6.3.10
   ATP [cytosol] + H2O [cytosol] + K+ [extracellular] => ADP [cytosol] + H+ [extracellular] + K+ [cytosol] + Pi [cytosol]
   Genes: ATP4A and ATP4B
   Evidence: PMID 2160952, 7900835
   MetaNetX MNXR100657 Closed in the default model.

2650. Hydroxymethylglutaryl Coenzyme A Reversible Peroxisomal Transport
   HMG-CoA [cytosol] => HMG-CoA [peroxisome]
   Evidence: PMID 14713247
   MetaNetX MNXR100661 Closed in the default model.

2651. H Transporter, Endoplasmic Reticulum
   H+ [cytosol] => H+ [endoplasmic reticulum]
   Rhea 34982, 34979; MetaNetX MNXR100765 Closed in the default model.

2652. H Transporter, Peroxisome
   H+ [cytosol] => H+ [peroxisome]
   Rhea 34982, 34979; MetaNetX MNXR100765 Closed in the default model.

2653. Lactose Transport from Golgi to Extracellular (Via Vesicle), EC 1.14.13.9
   lactose [Golgi apparatus] => lactose [extracellular]
   MetaNetX MNXR101027 Closed in the default model.

2654. Transport of Lipoate  via Sodium Symport
   ATP [cytosol] + H2O [cytosol] + lipoic acid [extracellular] + Na+ [extracellular] => ADP [cytosol] + H+ [cytosol] + lipoic acid [cytosol] + Na+ [cytosol] + Pi [cytosol]
   Genes: SLC5A6
   Evidence: PMID 10329687, 10334869, 12646417, 15561972, 9516450
   MetaNetX MNXR101093

2655. Lysophosphatidylcholine Transport
   2-lysolecithin pool [extracellular] <=> 2-lysolecithin pool [cytosol]
   Evidence: PMID 9430701
   MetaNetX MNXR101130

2656. Monoacylglycerol 2 Transport, EC 1.2.1.5
   1-acylglycerol-3P pool [extracellular] => 1-acylglycerol-3P pool [cytosol]
   Evidence: PMID 10344773
   MetaNetX MNXR101333 Closed in the default model.

2657. Sodium Transport (Uniport)
   Na+ [extracellular] => Na+ [cytosol]
   Genes: SLC5A1 or SLC5A5 or SLC5A3
   Evidence: PMID 10893432, 11024018, 11034615, 12679487, 12748858, 1372904, 15546855, 2490366, 7537337, 7789985, 8063771, 8559252, 8806637, 9341168
   MetaNetX MNXR101804 Closed in the default model.

2658. Sodium/Ammonium Proton Antiporter
   Na+ [cytosol] + NH4+ [extracellular] => Na+ [extracellular] + NH4+ [cytosol]
   Genes: SLC9A3 or SLC9A1 or SLC9A2
   Evidence: PMID 10444453, 12845533, 2536298, 2581505, 7631746, 8199403, 8595899
   MetaNetX MNXR101916 Closed in the default model.

2659. Transport of Ammonium ion via Proton Antiport, EC 2.7.4.6
   H+ [extracellular] + NH4+ [cytosol] => H+ [cytosol] + NH4+ [extracellular]
   Genes: RHAG or RHBG
   Evidence: PMID 10444453, 11024028, 12920597, 1417776, 14966114, 15284342, 8595899
   MetaNetX MNXR101951 Closed in the default model.

2660. Fatty Acid Intracellular Transport
   octanoyl-CoA [cytosol] => octanoyl-CoA [peroxisome]
   MetaNetX MNXR102138 Closed in the default model.

2661. Oxalate Transport Out of Peroxisome, EC 4.1.1.23
   oxalate [peroxisome] => oxalate [cytosol]
   Evidence: PMID 15240345
   MetaNetX MNXR102238 Closed in the default model.

2662. Phosphatidate Transport, Nuclear
   phosphatidate-LD-TAG pool [cytosol] => phosphatidate-LD-TAG pool [nucleus]
   MetaNetX MNXR102388 Closed in the default model.

2663. Phosphatidylcholine Flippase, EC 3.6.3.1
   ATP [cytosol] + H2O [cytosol] + PC-LD pool [mitochondria] => ADP [cytosol] + H+ [cytosol] + PC-LD pool [cytosol] + Pi [cytosol]
   Genes: ATP10A
   Evidence: PMID 10856717, 11353404
   MetaNetX MNXR102401

2664. MAR00476
   ATP [cytosol] + H2O [cytosol] + PC-LD pool [cytosol] => ADP [cytosol] + H+ [cytosol] + PC-LD pool [extracellular] + Pi [cytosol]
   Genes: ABCB4 or ABCA1
   Evidence: PMID 16858612
   MetaNetX MNXR102419 Closed in the default model.

2665. MAR00734
   PC-LD pool [cytosol] <=> PC-LD pool [Golgi apparatus]

2666. Transport of Phosphatidylcholine
   PC-LD pool [cytosol] => PC-LD pool [extracellular]
   MetaNetX MNXR102406

2667. Phosphatidylcholine Scramblase
   PC-LD pool [cytosol] => PC-LD pool [nucleus] Closed in the default model.

2668. Fatty Acid Transport via Diffusion, EC 1.14.99.1
   Phytanate [extracellular] <=> Phytanate [cytosol]
   MetaNetX MNXR102660

2669. Phosphate Transport, Endoplasmic Reticulum
   Pi [endoplasmic reticulum] <=> Pi [cytosol]
   Genes: SLC37A4
   Evidence: PMID 11879177
   Rhea 32826, 32823; MetaNetX MNXR102871

2670. Phosphate Transporter, Peroxisome, EC 2.4.1.198
   Pi [cytosol] <=> Pi [peroxisome]
   Rhea 32826, 32823; MetaNetX MNXR102871

2671. Transport of Pristanal, Peroxisomal
   2(S)-pristanal [peroxisome] <=> 2(S)-pristanal [cytosol]
   MetaNetX MNXR103182

2672. Transport of Pristanic Acid, Peroxisomal, EC 1.13.11.27
   pristanic acid [peroxisome] => pristanic acid [cytosol]
   MetaNetX MNXR103185 Closed in the default model.

2673. Transport (ATP-Dependent) into Extracellular Space
   ATP [cytosol] + H2O [cytosol] + pristanic acid [cytosol] => ADP [cytosol] + H+ [cytosol] + Pi [cytosol] + pristanic acid [extracellular]
   Evidence: PMID 9831619, 5555776, 23104810

2674. Fatty Acid Retinol Efflux
   retinyl-ester [cytosol] => retinyl-ester [extracellular]
   Evidence: PMID 1503811
   MetaNetX MNXR103996

2675. Fatty Acid Retinol Efflux (9-Cis)
   Fatty Acid 9-Cis-Retinol [cytosol] => Fatty Acid 9-Cis-Retinol [extracellular]
   Evidence: PMID 1503811
   MetaNetX MNXR103997 Closed in the default model.

2676. Ser/Thr Transport (from Golgi to Lysosome)
   Protein-Linked Serine Or Threonine Residue (O-Glycosylation Site) [Golgi apparatus] <=> Protein-Linked Serine Or Threonine Residue (O-Glycosylation Site) [lysosome]
   Evidence: PMID 10811962, 11161786
   MetaNetX MNXR104656

2677. Bile Acid Intracellular Transport, EC 3.2.1.26
   taurocholate [peroxisome] => taurocholate [cytosol]
   MetaNetX MNXR104745 Closed in the default model.

2678. Bile Acid Intracellular Transport
   taurochenodeoxycholate [peroxisome] => taurochenodeoxycholate [cytosol]
   MetaNetX MNXR104750 Closed in the default model.

2679. Thiamine Diphosphate Transport in via Anion Antiport, Mitochondria
   2 H2O [mitochondria] + thiamin-PP [cytosol] => 2 H2O [cytosol] + thiamin-PP [mitochondria]
   Evidence: PMID 12014993
   MetaNetX MNXR104824 Closed in the default model.

2680. Thiamine Triphosphate Transport in via Anion Antiport
   3 H2O [extracellular] + thiamin-PPP [cytosol] => 3 H2O [cytosol] + thiamin-PPP [extracellular]
   Genes: SLC19A1
   Evidence: PMID 10542220, 14770311
   MetaNetX MNXR104826

2681. Fatty Acid Intracellular Transport
   (5Z,8Z,11Z,14Z,17Z)-eicosapentaenoyl-CoA [cytosol] <=> (5Z,8Z,11Z,14Z,17Z)-eicosapentaenoyl-CoA [peroxisome]
   MetaNetX MNXR104902

2682. 27 Hydroxy Cholesterol Transport
   26-hydroxycholesterol [endoplasmic reticulum] => 26-hydroxycholesterol [mitochondria]
   MetaNetX MNXR105232 Closed in the default model.

2683. Transport of 26-Hydroxycholesterol, Intracellular
   26-hydroxycholesterol [mitochondria] => 26-hydroxycholesterol [cytosol] Closed in the default model.

2684. Transport of 26-Hydroxycholesterol, Extracellular Space, within Lipoproteins
   26-hydroxycholesterol [cytosol] => 26-hydroxycholesterol [extracellular]
   Evidence: PMID 10998465

2685. 24 Trihydroxy Cholesterol Transport, EC 6.2.1.7
   cholest-5-ene-3beta,7alpha,24(S)-triol [endoplasmic reticulum] => cholest-5-ene-3beta,7alpha,24(S)-triol [cytosol]
   MetaNetX MNXR105239 Closed in the default model.

2686. 24 Trihydroxy Cholesterol Transport, EC 6.2.1.7
   cholest-5-ene-3beta,7alpha,24(S)-triol [cytosol] <=> cholest-5-ene-3beta,7alpha,24(S)-triol [extracellular]
   MetaNetX MNXR105239

2687. 25 Trihydroxy Cholesterol Transport, EC 6.2.1.7
   cholest-5-ene-3beta,7alpha,25-triol [endoplasmic reticulum] => cholest-5-ene-3beta,7alpha,25-triol [cytosol]
   MetaNetX MNXR105240 Closed in the default model.

2688. 25 Trihydroxy Cholesterol Transport, EC 6.2.1.7
   cholest-5-ene-3beta,7alpha,25-triol [cytosol] => cholest-5-ene-3beta,7alpha,25-triol [extracellular]
   MetaNetX MNXR105240 Closed in the default model.

2689. 27 Trihydroxy Cholesterol Transport
   cholest-5-ene-3beta,7alpha,27-triol [endoplasmic reticulum] => cholest-5-ene-3beta,7alpha,27-triol [cytosol]
   MetaNetX MNXR105241 Closed in the default model.

2690. 27 Trihydroxy Cholesterol Transport
   cholest-5-ene-3beta,7alpha,27-triol [cytosol] => cholest-5-ene-3beta,7alpha,27-triol [extracellular]
   MetaNetX MNXR105241 Closed in the default model.

2691. Transport Reaction
   arachidonate [lysosome] => arachidonate [endoplasmic reticulum]
   Evidence: PMID 11023036, 12739169, 12856180, 12883891, 1554704, 18021224, 4553030, 793184, 8725559, 8781017
   MetaNetX MNXR95918 Closed in the default model.

2692. Transport Reaction
   palmitate [lysosome] => palmitate [endoplasmic reticulum]
   Evidence: PMID 11023036, 12739169, 12856180, 12883891, 1554704, 18021224, 4553030, 793184, 8725559, 8781017 Closed in the default model.

2693. Solute Carrier Family 27 (Fatty Acid Transporter), Member 5 Tcdb:4.C.1.1.5 Tcdb:4.C.1.1.8
   stearidonic acid [lysosome] => stearidonic acid [endoplasmic reticulum]
   Genes: SLC27A5
   Evidence: PMID 11023036, 12739169, 12856180, 12883891, 1554704, 18021224, 4553030, 793184, 8725559, 8781017
   MetaNetX MNXR104604 Closed in the default model.

2694. Vesicular Transport
   linoleate [lysosome] => linoleate [endoplasmic reticulum]
   Evidence: PMID 11023036, 12739169, 12856180, 12883891, 1554704, 18021224, 4553030, 793184, 8725559, 8781017
   MetaNetX MNXR101107 Closed in the default model.

2695. Postulated Transport Reaction
   choloyl-CoA [endoplasmic reticulum] <=> choloyl-CoA [cytosol]
   Evidence: PMID 10884298, 6469982
   MetaNetX MNXR105412

2696. MAR01656
   choloyl-CoA [cytosol] <=> choloyl-CoA [peroxisome]
   Evidence: PMID 10884298, 6469982
   MetaNetX MNXR105412

2697. MAR07758
   choloyl-CoA [cytosol] + H+ [inner mitochondria] => choloyl-CoA [mitochondria] + H+ [mitochondria]
   Genes: DBI

2698. Postulated Transport Reaction
   25(R)DHCA-CoA [endoplasmic reticulum] + ATP [endoplasmic reticulum] + H2O [endoplasmic reticulum] => 25(R)DHCA-CoA [peroxisome] + ADP [endoplasmic reticulum] + H+ [endoplasmic reticulum] + Pi [endoplasmic reticulum]
   Evidence: PMID 12543708, 17034878
   MetaNetX MNXR105423

2699. Vesicular Transport
   ATP [peroxisome] + H2O [peroxisome] + taurocholate [peroxisome] => ADP [peroxisome] + H+ [peroxisome] + Pi [peroxisome] + taurocholate [extracellular]
   Evidence: PMID 12663868, 14716480, 15209530, 15297262, 1599411, 17416343, 9068608
   Rhea 50053, 50052; MetaNetX MNXR104744 Closed in the default model.

2700. Vesicular Transport
   ATP [peroxisome] + H2O [peroxisome] + taurochenodeoxycholate [peroxisome] => ADP [peroxisome] + H+ [peroxisome] + Pi [peroxisome] + taurochenodeoxycholate [extracellular]
   Evidence: PMID 15297262, 17416343
   Rhea 50065, 50064; MetaNetX MNXR105431 Closed in the default model.

2701. Vesicular Transport, EC 3.1.1.13
   gamma-linolenate [lysosome] => gamma-linolenate [endoplasmic reticulum]
   Evidence: PMID 11023036, 12739169, 12856180, 12883891, 1554704, 18021224, 4553030, 793184, 8725559, 8781017
   MetaNetX MNXR101114 Closed in the default model.

2702. Vesicular Transport, EC 3.1.1.13
   oleate [lysosome] => oleate [endoplasmic reticulum]
   Evidence: PMID 11023036, 12739169, 12856180, 12883891, 1554704, 18021224, 4553030, 793184, 8725559, 8781017
   MetaNetX MNXR99110 Closed in the default model.

2703. Vesicular Transport, EC 3.1.1.13
   palmitolate [lysosome] => palmitolate [endoplasmic reticulum]
   Evidence: PMID 11023036, 12739169, 12856180, 12883891, 1554704, 18021224, 4553030, 793184, 8725559, 8781017
   MetaNetX MNXR99102 Closed in the default model.

2704. Vesicular Transport
   linolenate [lysosome] => linolenate [endoplasmic reticulum]
   Evidence: PMID 11023036, 12739169, 12856180, 12883891, 1554704, 18021224, 4553030, 793184, 8725559, 8781017
   MetaNetX MNXR101110 Closed in the default model.

2705. Vesicular Transport
   dihomo-gamma-linolenate [lysosome] => dihomo-gamma-linolenate [endoplasmic reticulum]
   Evidence: PMID 11023036, 12739169, 12856180, 12883891, 1554704, 18021224, 4553030, 793184, 8725559, 8781017
   MetaNetX MNXR97504 Closed in the default model.

2706. Free Diffusion, EC 4.2.1.1
   formaldehyde [extracellular] <=> formaldehyde [cytosol]
   Evidence: PMID 10938543, 11493685, 12713833, 12747791, 14640555, 17259996, 17504134, 17826101, 7011879, 7672338
   MetaNetX MNXR99238

2707. MAR08532
   formaldehyde [cytosol] <=> formaldehyde [mitochondria]
   MetaNetX MNXR99281

2708. MAR03867
   formaldehyde [cytosol] <=> formaldehyde [peroxisome]

2709. MAR08531
   formaldehyde [cytosol] => formaldehyde [lysosome]
   MetaNetX MNXR99270 Closed in the default model.

2710. Facilitated Diffusion, EC 4.2.1.1
   Pi [cytosol] => Pi [extracellular]
   Evidence: PMID 10938543, 11493685, 12713833, 12747791, 14640555, 17259996, 17504134, 17826101, 7011879, 7672338
   Rhea 32824, 32823; MetaNetX MNXR102871 Closed in the default model.

2711. Postulated Transport Reaction, EC 2.3.1.86
   palmitoleoyl-CoA [cytosol] <=> palmitoleoyl-CoA [mitochondria]
   MetaNetX MNXR105477

2712. Utilized Transport
   gamma-linolenoyl-CoA [cytosol] => gamma-linolenoyl-CoA [endoplasmic reticulum]
   Evidence: PMID 10049700, 10574970, 11389679, 11557028, 11564694, 12824232, 12930836, 14574404, 16288981, 911815
   MetaNetX MNXR101111 Closed in the default model.

2713. Utilized Transport
   dihomo-gamma-linolenoyl-CoA [cytosol] => dihomo-gamma-linolenoyl-CoA [endoplasmic reticulum]
   Evidence: PMID 10049700, 10574970, 11389679, 11557028, 11564694, 12824232, 12930836, 14574404, 16288981, 911815
   MetaNetX MNXR106330 Closed in the default model.

2714. Phosphate Transport In/Out via Na+ Symporter
   1.5 Na+ [extracellular] + Pi [extracellular] <=> 1.5 Na+ [cytosol] + Pi [cytosol]
   Genes: SLC20A1 or SLC20A2
   Evidence: PMID 12759754
   MetaNetX MNXR102875

2715. Transport of Acetylcarnitine from Peroxisomes to Cytosol
   O-acetylcarnitine [peroxisome] <=> O-acetylcarnitine [cytosol]
   Genes: SLC25A20
   Evidence: PMID 11257506
   MetaNetX MNXR95412

2716. O-Acetylcarnintine Transport into Mitochondria via Diffusion, EC 3.1.3.2
   O-acetylcarnitine [cytosol] <=> O-acetylcarnitine [mitochondria]
   Genes: SLC25A20
   Evidence: PMID 14598172, 977593
   MetaNetX MNXR95412

2717. Transport of O-Acetylcarnitine
   Na+ [cytosol] + O-acetylcarnitine [cytosol] <=> Na+ [extracellular] + O-acetylcarnitine [extracellular]
   Genes: SLC22A5

2718. Transport of Acetyl Carnitine
   O-acetylcarnitine [extracellular] => O-acetylcarnitine [cytosol] Closed in the default model.

2719. Transport of Dimethylnonanoylcarnitine from Peroxisomes to Cytosol
   4,8-dimethylnonanoylcarnitine [peroxisome] <=> 4,8-dimethylnonanoylcarnitine [cytosol]
   Genes: SLC25A20
   MetaNetX MNXR96433

2720. Transport of Docosapentenoylcoa into Peroxisomes.
   (4Z,7Z,10Z,13Z,16Z)-docosapentaenoyl-CoA [cytosol] + ATP [cytosol] + H2O [cytosol] => (4Z,7Z,10Z,13Z,16Z)-docosapentaenoyl-CoA [peroxisome] + ADP [cytosol] + H+ [cytosol] + Pi [cytosol]
   Genes: ABCD1 and ABCD2
   Evidence: PMID 18854420
   MetaNetX MNXR97195

2721. Transport of 13-Docosenoylcoa into Peroxisomes
   ATP [cytosol] + H2O [cytosol] + 13-Docosenoyl Coenzyme A [cytosol] => ADP [cytosol] + H+ [cytosol] + Pi [cytosol] + 13-Docosenoyl Coenzyme A [peroxisome]
   Genes: ABCD1 and ABCD2
   Evidence: PMID 18854420

2722. Transport of Behenoylcoa into Peroxisomes
   ATP [cytosol] + docosanoyl-CoA [cytosol] + H2O [cytosol] => ADP [cytosol] + docosanoyl-CoA [peroxisome] + H+ [cytosol] + Pi [cytosol]
   Genes: ABCD1 and ABCD2
   Evidence: PMID 18854420
   MetaNetX MNXR97683

2723. Transport of Nervonylcoa into Peroxisomes
   (15Z)-tetracosenoyl-CoA [cytosol] + ATP [cytosol] + H2O [cytosol] => (15Z)-tetracosenoyl-CoA [peroxisome] + ADP [cytosol] + H+ [cytosol] + Pi [cytosol]
   Genes: ABCD1 and ABCD2
   Evidence: PMID 18854420
   MetaNetX MNXR102021

2724. Transport of Phytanoylcoa from Cytosol to Peroxisomes.
   ATP [cytosol] + H2O [cytosol] + phytanoyl-CoA [cytosol] => ADP [cytosol] + H+ [cytosol] + phytanoyl-CoA [peroxisome] + Pi [cytosol]
   Genes: ABCD3
   Evidence: PMID 11356164
   MetaNetX MNXR104292

2725. Transport of Stearidonylcoa into Peroxisomes.
   (6Z,9Z,12Z,15Z)-octadecatetraenoyl-CoA [cytosol] + ATP [cytosol] + H2O [cytosol] => ADP [cytosol] + H+ [cytosol] + Pi [cytosol] + (6Z,9Z,12Z,15Z)-octadecatetraenoyl-CoA [peroxisome]
   Genes: ABCD1
   MetaNetX MNXR104601

2726. Transport of Alanylalanine by the Apical Pept1 Amino Acid Transporters
   H+ [extracellular] + D-alanyl-D-alanine [extracellular] => H+ [cytosol] + D-alanyl-D-alanine [cytosol]
   Genes: SLC15A1
   Evidence: PMID 7858848, 14965252, 14977407, 10330047
   MetaNetX MNXR95676 Closed in the default model.

2727. Transport of L-Carnosine by the Apical Pept1 Amino Acid Transporters
   H+ [extracellular] + carnosine [extracellular] => carnosine [cytosol] + H+ [cytosol]
   Genes: SLC15A1
   Evidence: PMID 7858848, 14965252, 14977407, 10330047
   Rhea 64405, 64404; MetaNetX MNXR96451 Closed in the default model.

2728. Transport of Carnosine
   carnosine [extracellular] <=> carnosine [cytosol]

2729. Transport of Glycyl-Glycine by the Apical Pept1 Amino Acid Transporters
   Glycyl-Glycine [extracellular] => Glycyl-Glycine [cytosol]
   Genes: SLC15A1
   Evidence: PMID 7858848, 14965252, 14977407, 10330047
   MetaNetX MNXR100346 Closed in the default model.

2730. Hydrolysis of Glycylycine for Uptake
   H2O + Glycyl-Glycine => 2 glycine  (cytosol)
   Genes: CNDP2 or CNDP1
   Evidence: PMID 6993048, 4652039, 4919261, 20178671, 12473676
   MetaNetX MNXR100345 Closed in the default model.

2731. Transport of Glycylphenylalanine by the Apical Pept1 Amino Acid Transporters
   H+ [extracellular] + Glycyl-Phenylalanine [extracellular] => H+ [cytosol] + Glycyl-Phenylalanine [cytosol]
   Genes: SLC15A1
   Evidence: PMID 7858848, 14965252, 14977407, 10330047
   MetaNetX MNXR100358 Closed in the default model.

2732. Transport of Glycylsarcosine by the Apical Pept1 Amino Acid Transporters
   H+ [extracellular] + Glycylsarcosine [extracellular] => H+ [cytosol] + Glycylsarcosine [cytosol]
   Genes: SLC15A1
   Evidence: PMID 7858848, 14965252, 14977407, 10330047
   MetaNetX MNXR100362

2733. Transport of L-Histidine by Hpt3 Or Hpt4 Peptide Transporters
   H+ [lysosome] + histidine [lysosome] => H+ [cytosol] + histidine [cytosol]
   Genes: SLC15A3 or SLC15A4
   Evidence: PMID 16289537, 12905028, 17681807
   MetaNetX MNXR100645

2734. Transport of Leucylglycine by the Apical Pept1 Amino Acid Transporters
   H+ [extracellular] + Leucyl-Glycine [extracellular] => H+ [cytosol] + Leucyl-Glycine [cytosol]
   Genes: SLC15A1
   Evidence: PMID 7858848, 14965252, 14977407, 10330047
   MetaNetX MNXR101043 Closed in the default model.

2735. Hydrolysis of Leucylglycine
   H2O + Leucyl-Glycine => glycine + leucine  (cytosol)
   MetaNetX MNXR101042 Closed in the default model.

2736. Efflux of Alpha-Tocopherol into the Lyphatics in Chylomicrons
   alpha-tocopherol [cytosol] + ATP [cytosol] + H2O [cytosol] => ADP [cytosol] + alpha-tocopherol [extracellular] + H+ [cytosol] + Pi [cytosol]
   Genes: ABCA1
   Evidence: PMID 15213020, 17320165
   MetaNetX MNXR105204

2737. Transport of 3Aib_D into Mitochondria
   D-3-amino-isobutanoate [cytosol] => D-3-amino-isobutanoate [mitochondria]
   MetaNetX MNXR94852 Closed in the default model.

2738. Diffusion of S-Adenosyl-L-Homocysteine
   SAH [mitochondria] <=> SAH [cytosol]
   Evidence: PMID 8283303
   MetaNetX MNXR95626

2739. Transport of Q10
   ubiquinone [extracellular] <=> ubiquinone [cytosol]
   MetaNetX MNXR97066

2740. Transport of dATP into Mitochondria
   dATP [cytosol] => dATP [mitochondria]
   Evidence: PMID 16816105, 17403938
   MetaNetX MNXR97176 Closed in the default model.

2741. Transport of dCTP into Mitochondria
   dCTP [cytosol] => dCTP [mitochondria]
   Evidence: PMID 16816105, 17403938
   MetaNetX MNXR97204 Closed in the default model.

2742. Transport of dGTP into Mitochondria
   dGTP [cytosol] => dGTP [mitochondria]
   Evidence: PMID 16816105, 17403938
   MetaNetX MNXR97327 Closed in the default model.

2743. Transport of Dihydroxyacetone Phosphate into Cytosol
   DHAP [mitochondria] => DHAP [cytosol]
   MetaNetX MNXR97366

2744. MAR04393
   DHAP [cytosol] <=> DHAP [peroxisome]
   Evidence: PMID 17045662
   MetaNetX MNXR97366

2745. Transport of dTTP into Mitochondria
   dTTP [cytosol] => dTTP [mitochondria]
   Evidence: PMID 16816105, 17403938
   MetaNetX MNXR97660 Closed in the default model.

2746. Acid Phosphatase (FMN), Extracellular
   H2O + FMN => Pi + riboflavin  (extracellular)
   Genes: ACP1 or ALPI
   Rhea 35588, 35587; MetaNetX MNXR95393

2747. MAR08730
   ATP [cytosol] + H2O [cytosol] + riboflavin [extracellular] => ADP [cytosol] + H+ [cytosol] + Pi [cytosol] + riboflavin [cytosol]
   Genes: SLC52A3
   Rhea 61353, 61352; MetaNetX MNXR104031

2748. MAR06505
   riboflavin [cytosol] => riboflavin [extracellular]
   Rhea 35018, 35015; MetaNetX MNXR104033 Closed in the default model.

2749. Secretion of Riboflavin
   ATP [cytosol] + H2O [cytosol] + riboflavin [cytosol] => ADP [cytosol] + H+ [cytosol] + Pi [cytosol] + riboflavin [extracellular]
   Genes: SLC52A1 or SLC52A2
   Evidence: PMID 21854757, 20463145
   Rhea 61353, 61352; MetaNetX MNXR104032

2750. K Transport
   H+ [cytosol] + K+ [extracellular] => H+ [extracellular] + K+ [cytosol]
   MetaNetX MNXR100939 Closed in the default model.

2751. Transport Reaction for Malate
   malate [peroxisome] => malate [cytosol]
   Evidence: PMID 17173541
   MetaNetX MNXR101367 Closed in the default model.

2752. Transport of NAD into Mitochondria
   NAD+ [cytosol] => NAD+ [mitochondria]
   MetaNetX MNXR101900 Closed in the default model.

2753. (R)-Pantetheine Amidohydrolase
   H2O + pantetheine => pantothenate + cysteamine  (extracellular)
   MetaNetX MNXR103049 Closed in the default model.

2754. Cysteamine:Oxygen Oxidoreductase, Extracellular
   O2 + cysteamine => H+ + hypotaurine  (extracellular)
   Rhea 14410, 14409; MetaNetX MNXR96988 Closed in the default model.

2755. MAR04721
   Na+ [extracellular] + pantothenate [extracellular] => Na+ [cytosol] + pantothenate [cytosol]
   Genes: SLC5A6
   Evidence: PMID 10334869, 12603856, 17024033, 9516450
   MetaNetX MNXR103054

2756. Release of Pantothenate
   pantothenate [cytosol] => pantothenate [extracellular]
   Evidence: PMID 21749321
   MetaNetX MNXR103051 Closed in the default model.

2757. MAR08930
   ATP [cytosol] + H2O [cytosol] + 2 Na+ [extracellular] + pantothenate [extracellular] => ADP [cytosol] + H+ [cytosol] + 2 Na+ [cytosol] + pantothenate [cytosol] + Pi [cytosol]
   Genes: SLC5A6
   MetaNetX MNXR103055

2758. MAR09607
   2 Na+ [extracellular] + pantothenate [extracellular] => 2 Na+ [cytosol] + pantothenate [cytosol]
   Genes: SLC5A6

2759. Pantothenate Sodium Symporter Ii
   ATP [cytosol] + H2O [cytosol] + Na+ [extracellular] + pantothenate [extracellular] => ADP [cytosol] + H+ [cytosol] + Na+ [cytosol] + pantothenate [cytosol] + Pi [cytosol]
   Genes: SLC5A6
   Evidence: PMID 10329687, 10334869, 12646417, 15561972, 9516450
   MetaNetX MNXR103055

2760. Transport of (R)-Pantothenate
   pantothenate [extracellular] => pantothenate [cytosol]
   MetaNetX MNXR103051 Closed in the default model.

2761. Diphopshate Transporter, Mitochondrial
   PPi [cytosol] <=> PPi [mitochondria]
   MetaNetX MNXR103112

2762. Phosphopantetheine Adenylyltransferase, Extracellular
   ATP + H+ + phosphopantetheine => PPi + dephospho-CoA  (extracellular)
   MetaNetX MNXR95892 Closed in the default model.

2763. Transport of Ubiquinol into Lymph
   ubiquinol [cytosol] <=> ubiquinol [extracellular]
   Evidence: PMID 17482886
   MetaNetX MNXR103390

2764. Secretion of Sulfocysteine into Extracellular Space
   S-Sulfo-L-Cysteine [cytosol] => S-Sulfo-L-Cysteine [extracellular]
   Evidence: PMID 2621485
   MetaNetX MNXR104356 Closed in the default model.

2765. Transport of Ubiquinol into Cytosol
   ubiquinol [mitochondria] <=> ubiquinol [cytosol]
   MetaNetX MNXR103390

2766. Transport of Ubiquinone into Mitochondria
   ubiquinone [cytosol] <=> ubiquinone [mitochondria]
   MetaNetX MNXR97066

2767. Transport of 3- (4-Hydroxyphenyl)Pyruvate
   4-hydroxyphenylpyruvate [extracellular] <=> 4-hydroxyphenylpyruvate [cytosol]
   MetaNetX MNXR94846

2768. MAR06781
   4-hydroxyphenylpyruvate [cytosol] + H+ [cytosol] => 4-hydroxyphenylpyruvate [mitochondria] + H+ [mitochondria]
   MetaNetX MNXR94845 Closed in the default model.

2769. Transport of 3-Methyl-2-Oxobutanoate
   3-methyl-2-oxobutyrate [extracellular] <=> 3-methyl-2-oxobutyrate [cytosol]
   MetaNetX MNXR94924

2770. MAR03746
   3-methyl-2-oxobutyrate [cytosol] <=> 3-methyl-2-oxobutyrate [mitochondria]

2771. 3-Methyl-2-Oxobutanoate Mitochondrial Transport via Proton Symport
   3-methyl-2-oxobutyrate [cytosol] + H+ [cytosol] => 3-methyl-2-oxobutyrate [mitochondria] + H+ [mitochondria]
   Evidence: PMID 8428987
   MetaNetX MNXR94923 Closed in the default model.

2772. Transport of 3-Methyl-2-Oxopentanoate
   2-oxo-3-methylvalerate [extracellular] <=> 2-oxo-3-methylvalerate [cytosol]
   MetaNetX MNXR94926

2773. MAR08093
   2-oxo-3-methylvalerate [cytosol] + H+ [cytosol] => 2-oxo-3-methylvalerate [mitochondria] + H+ [mitochondria]
   MetaNetX MNXR94927 Closed in the default model.

2774. Transport of 4-Methyl-2-Oxopentanoate
   4-methyl-2-oxopentanoate [extracellular] <=> 4-methyl-2-oxopentanoate [cytosol]
   MetaNetX MNXR95035

2775. MAR08099
   4-methyl-2-oxopentanoate [cytosol] + H+ [cytosol] => 4-methyl-2-oxopentanoate [mitochondria] + H+ [mitochondria]
   MetaNetX MNXR95034 Closed in the default model.

2776. Transport of 5-S-Methyl-5-Thioadenosine
   5-methylthioadenosine [extracellular] <=> 5-methylthioadenosine [cytosol]
   MetaNetX MNXR95087

2777. Transport of 5-Oxoprolinate
   2 Na+ [extracellular] + 5-oxoproline [extracellular] <=> 5-oxoproline [cytosol] + 2 Na+ [cytosol]
   MetaNetX MNXR95092

2778. Transport of S-Adenosyl-L-Homocysteine
   SAH [extracellular] => SAH [cytosol]
   MetaNetX MNXR95626 Closed in the default model.

2779. Transport of 5-Amino-1- (5-Phospho-D-Ribosyl)Imidazole-4-Carboxamide, EC 1.1.1.44
   AICAR [extracellular] => AICAR [cytosol]
   MetaNetX MNXR95641 Closed in the default model.

2780. Transport of Anthranilate
   anthranilate [extracellular] <=> anthranilate [cytosol]
   MetaNetX MNXR95845

2781. Transport of N-Carbamoyl-L-Aspartate
   N-carbamoyl-L-aspartate [extracellular] => N-carbamoyl-L-aspartate [cytosol]
   MetaNetX MNXR96462 Closed in the default model.

2782. Transport of Glyceraldehyde
   Na+ [extracellular] + glyceraldehyde [extracellular] <=> glyceraldehyde [cytosol] + Na+ [cytosol]

2783. Transport of 3-Ureidopropionate
   H+ [extracellular] + 3-ureidopropionate [extracellular] => 3-ureidopropionate [cytosol] + H+ [cytosol] Closed in the default model.

2784. Transport of 3-Ureidopropionate
   3-ureidopropionate [extracellular] => 3-ureidopropionate [cytosol] Closed in the default model.

2785. Transport of Kynurenic Acid
   4-hydroxy-2-quinolinecarboxylic acid [extracellular] => 4-hydroxy-2-quinolinecarboxylic acid [cytosol] Closed in the default model.

2786. Transport of 3-Hydroxyanthranilate
   3-hydroxyanthranilate [extracellular] <=> 3-hydroxyanthranilate [cytosol]

2787. Transport of 2-Phospho-D-Glycerate
   2-phospho-D-glycerate [extracellular] <=> 2-phospho-D-glycerate [cytosol]

2788. Transport of Choline Phosphate
   phosphocholine [extracellular] <=> phosphocholine [cytosol]

2789. MAR08244
   phosphocholine [cytosol] => phosphocholine [lysosome]
   MetaNetX MNXR96707 Closed in the default model.

2790. MAR08243
   phosphocholine [cytosol] => phosphocholine [Golgi apparatus]
   MetaNetX MNXR96703 Closed in the default model.

2791. Choline Phosphate Intracellular Transport
   phosphocholine [cytosol] => phosphocholine [nucleus] Closed in the default model.

2792. Transport of Cystine
   L-cystathionine [extracellular] <=> L-cystathionine [cytosol]

2793. Transport of dCMP
   dCMP [extracellular] => dCMP [cytosol] Closed in the default model.

2794. DCMPtm
   dCMP [mitochondria] <=> dCMP [cytosol]

2795. Transport of Dihydroxyacetone Phosphate
   DHAP [extracellular] => DHAP [cytosol] Closed in the default model.

2796. Transport of Dimethylglycine
   dimethylglycine [extracellular] <=> dimethylglycine [cytosol]

2797. MAR08438
   dimethylglycine [cytosol] <=> dimethylglycine [mitochondria]
   MetaNetX MNXR97522

2798. Transport of Fumarate
   fumarate [extracellular] <=> fumarate [cytosol]
   MetaNetX MNXR99715